One subsystem of Path2Models BMID000000140473, a genome-scale metabolic model of Alicycliphilus denitrificans (strain JCM 14587 / BC): 4 reactions and 1 gene.
The model assigns no subsystems; reactions are grouped by the KEGG pathway of their KEGG reaction, so a group may be only a fragment of its pathway. Arrows are two-way because the pipeline did not curate directions.

- 1-alkyl-sn-glycero-3-phosphocholine + fatty acid anion <=> 2-acyl-1-alkyl-sn-glycero-3-phosphocholine + H2O in the intracellular. Plasmanylcholine 2-acylhydrolase (EC 3.1.1.4), encoded by Alide_3926. KEGG R07387.
- 1-alkyl-sn-glycero-3-phosphocholine + acyl-CoA <=> CoA + 2-acyl-1-alkyl-sn-glycero-3-phosphocholine in the intracellular. Acyl-CoA:1-alkyl-sn-glycero-3-phosphocholine O-acyltransferase (EC 2.3.1.23, 2.3.1.63), encoded by Alide_3926. KEGG R03438.
- 1-(alk-1-enyl)-sn-glycero-3-phosphoethanolamine + fatty acid anion <=> 1-(alk-1-enyl)-2-acyl-sn-glycero-3-phosphoethanolamine + H2O in the intracellular. Plasmenylethanolamine 2-acylhydrolase (EC 3.1.1.4), encoded by Alide_3926. KEGG R07379.
- CoA + 1-(alk-1-enyl)-2-acyl-sn-glycero-3-phosphoethanolamine <=> acyl-CoA + 1-(alk-1-enyl)-sn-glycero-3-phosphoethanolamine in the intracellular. Acyl-CoA:1-alkenylglycerophosphoethanolamine O-acyltransferase (EC 2.3.1.121), encoded by Alide_3926. KEGG R04413.

Subsystem: Ether lipid metabolism